One subsystem of Gut microbiome atlas model msp_0858, a genome-scale metabolic model of [Clostridium] sp. CAG:433 (metagenomic species pangenome msp_0858): 5 reactions.
The model file names no subsystems; reactions are grouped by the subsystem or pathway that their identifiers have in BiGG, VMH, KEGG or MetaCyc, so a group may be only a fragment of its pathway.

1. L-Rhamnulose-1-phosphate lactaldehyde-lyase, EC 4.1.2.19
   L-Rhamnulose 1-phosphate ⇌ Glycerone-phosphate + L-Lactaldehyde  (cytosol)

2. D-Sorbitol:(acceptor) 1-oxidoreductase, EC 1.1.99.21
   FAD + Sorbitol ⇌ L-Sorbose + FADH2  (cytosol)

3. GDP-L-fucose:NADP+ 4-oxidoreductase (3,5-epimerizing), EC 1.1.1.271
   NADPH + H+ + GDP-4-dehydro-D-rhamnose → NADP + GDP-L-fucose  (cytosol)

4. Protein-N(pai)-phosphohistidine:sugar N(pai)-phosphotransferase, EC 2.7.1.69
   H+ + D-Mannose + Protein N-pros-phosphohistidine → D-mannose-6-phosphate + Protein histidine  (cytosol)

5. D-Mannose 6-phosphate 1,6-phosphomutase, EC 5.4.2.8
   D-mannose-6-phosphate ⇌ D-Mannose1-phosphate  (cytosol)

Subsystem: Fructose and mannose metabolism